Microbial metabolism in diverse environments - Stenotrophomonas pavanii
KEGG pathway spaq01120
Organism: Stenotrophomonas pavanii (Prokaryotes > Bacteria > other Gammaproteobacteria > Stenotrophomonas)
The steps and any description are KEGG's general ones. This genome's genes are matched to them by orthology.
Only part of this genome's gene assignments is listed here.
Class: Pathway map

Methylcitrate cycle (module M00982, complete in this genome)
1. Oxaloacetate + Propanoyl-CoA <=> 2-Methylcitrate. 2-Methylcitrate + CoA <=> Propanoyl-CoA + Oxaloacetate + H2O (R00931, EC 2.3.3.5). Catalysed by 2-methylcitrate synthase: prpC (STNY_R32000).
2. 2-Methylcitrate <=> 2-Methyl-trans-aconitate. 2-Methylcitrate <=> 2-Methyl-trans-aconitate + H2O (R11263, EC 4.2.1.117). Catalysed by 2-methylcitrate dehydratase (2-methyl-trans-aconitate forming): acnD (STNY_R31990).
3. 2-Methyl-trans-aconitate <=> (Z)-But-2-ene-1,2,3-tricarboxylate (R11264, EC 5.3.3.-). Catalysed by 2-methylaconitate isomerase: prpF (STNY_R31960).
- Alternative to steps 2-3: 2-Methylcitrate <=> (Z)-But-2-ene-1,2,3-tricarboxylate. 2-Methylcitrate <=> (Z)-But-2-ene-1,2,3-tricarboxylate + H2O (R04424, EC 4.2.1.79). Catalysed by 2-methylcitrate dehydratase: STNY_R31950.
4. (Z)-But-2-ene-1,2,3-tricarboxylate <=> (2S,3R)-3-Hydroxybutane-1,2,3-tricarboxylate. (2S,3R)-3-Hydroxybutane-1,2,3-tricarboxylate <=> (Z)-But-2-ene-1,2,3-tricarboxylate + H2O (R04425, EC 4.2.1.99). Catalysed by aconitate hydratase 2 / 2-methylisocitrate dehydratase: acnB (STNY_R19380); aconitate hydratase A / 2-methylisocitrate dehydratase: acnA (STNY_R19350).
5. (2S,3R)-3-Hydroxybutane-1,2,3-tricarboxylate <=> Succinate. (2S,3R)-3-Hydroxybutane-1,2,3-tricarboxylate <=> Pyruvate + Succinate (R00409, EC 4.1.3.30). Catalysed by isocitrate/methylisocitrate lyase: aceA (STNY_R02330); methylisocitrate lyase: prpB (STNY_R32010).
6. Succinate <=> Fumarate. Quinone + Succinate <=> Hydroquinone + Fumarate (R02164, EC 1.3.5.1). Catalysed by succinate dehydrogenase flavoprotein subunit: STNY_R16560; succinate dehydrogenase iron-sulfur subunit: STNY_R16570; succinate dehydrogenase cytochrome b subunit: sdhC (STNY_R16540); succinate dehydrogenase membrane anchor subunit: sdhD (STNY_R16550).
7. Fumarate <=> (S)-Malate. (S)-Malate <=> Fumarate + H2O (R01082, EC 4.2.1.2). Catalysed by fumarate hydratase, class I: STNY_R28440; fumarate hydratase, class II: STNY_R28130.
8. (S)-Malate <=> Oxaloacetate. (S)-Malate + NAD+ <=> Oxaloacetate + NADH + H+ (R00342, EC 1.1.1.37). Catalysed by malate dehydrogenase: STNY_R08540. Alternatively: (S)-Malate + Quinone <=> Oxaloacetate + Hydroquinone (R00361, EC 1.1.5.4). Catalysed by malate dehydrogenase (quinone): mqo (STNY_R12020).

Pentose phosphate pathway, oxidative phase, glucose-6P => ribulose-5P (module M00006, complete in this genome)
1. beta-D-Glucose 6-phosphate <=> D-Glucono-1,5-lactone 6-phosphate. beta-D-Glucose 6-phosphate + NADP+ <=> D-Glucono-1,5-lactone 6-phosphate + NADPH + H+ (R02736, EC 1.1.1.363, 1.1.1.49). Catalysed by glucose-6-phosphate 1-dehydrogenase: zwf (STNY_R16510). Alternatively: beta-D-Glucose 6-phosphate + NAD+ <=> D-Glucono-1,5-lactone 6-phosphate + NADH + H+ (R10907, EC 1.1.1.363). Catalysed by glucose-6-phosphate 1-dehydrogenase: zwf.
2. D-Glucono-1,5-lactone 6-phosphate <=> 6-Phospho-D-gluconate. D-Glucono-1,5-lactone 6-phosphate + H2O <=> 6-Phospho-D-gluconate (R02035, EC 3.1.1.31). Catalysed by 6-phosphogluconolactonase: pgl (STNY_R16490).
3. 6-Phospho-D-gluconate <=> D-Ribulose 5-phosphate. 6-Phospho-D-gluconate + NADP+ <=> D-Ribulose 5-phosphate + CO2 + NADPH + H+ (R01528, EC 1.1.1.44). Catalysed by 6-phosphogluconate dehydrogenase: gnd (STNY_R36530). Alternatively: 6-Phospho-D-gluconate + NAD+ <=> D-Ribulose 5-phosphate + CO2 + NADH + H+ (R10221, EC 1.1.1.343). Catalysed by 6-phosphogluconate dehydrogenase: gnd.

Pentose phosphate pathway, non-oxidative phase, fructose-6P => ribose-5P (module M00007, complete in this genome)
1. D-Fructose 6-phosphate + D-Glyceraldehyde 3-phosphate <=> D-Erythrose 4-phosphate + D-Xylulose 5-phosphate (R01067, EC 2.2.1.1). Catalysed by transketolase: tkt (STNY_R34440).
2. D-Erythrose 4-phosphate + D-Fructose 6-phosphate <=> Sedoheptulose 7-phosphate + D-Glyceraldehyde 3-phosphate. Reaction R08575.
3. Sedoheptulose 7-phosphate + D-Glyceraldehyde 3-phosphate <=> D-Ribose 5-phosphate + D-Xylulose 5-phosphate (R01641, EC 2.2.1.1). Catalysed by transketolase: tkt.
4. D-Xylulose 5-phosphate <=> D-Ribulose 5-phosphate. Reaction R01529.
5. D-Ribulose 5-phosphate <=> D-Ribose 5-phosphate. D-Ribose 5-phosphate <=> D-Ribulose 5-phosphate (R01056, EC 5.3.1.6). Catalysed by ribose 5-phosphate isomerase A: rpiA (STNY_R34970).

Pentose phosphate pathway (Pentose phosphate cycle) (module M00004, partly present)
1. beta-D-Glucose 6-phosphate <=> D-Glucono-1,5-lactone 6-phosphate. Reaction R02736 (zwf), as in step 1 of module M00006. Alternatively: Reaction R10907 (zwf), as in step 1 of module M00006.
2. D-Glucono-1,5-lactone 6-phosphate <=> 6-Phospho-D-gluconate. Reaction R02035 (pgl), as in step 2 of module M00006.
3. 6-Phospho-D-gluconate <=> D-Ribulose 5-phosphate. Reaction R01528 (gnd), as in step 3 of module M00006. Alternatively: Reaction R10221 (gnd), as in step 3 of module M00006.
4. D-Ribulose 5-phosphate <=> D-Xylulose 5-phosphate. Reaction R01529.
5. From the product of step 3: D-Ribulose 5-phosphate <=> D-Ribose 5-phosphate. Reaction R01056 (rpiA), as in step 5 of module M00007.
6. D-Ribose 5-phosphate + D-Xylulose 5-phosphate <=> Sedoheptulose 7-phosphate + D-Glyceraldehyde 3-phosphate. Reaction R01641 (tkt), as in step 3 of module M00007.
7. Sedoheptulose 7-phosphate + D-Glyceraldehyde 3-phosphate <=> D-Erythrose 4-phosphate + D-Fructose 6-phosphate. Reaction R08575.
8. D-Erythrose 4-phosphate + D-Xylulose 5-phosphate <=> D-Fructose 6-phosphate + D-Glyceraldehyde 3-phosphate. Reaction R01067 (tkt), as in step 1 of module M00007.
9. D-Fructose 6-phosphate <=> alpha-D-Glucose 6-phosphate. alpha-D-Glucose 6-phosphate <=> D-Fructose 6-phosphate (R13199, EC 5.3.1.9). Catalysed by glucose-6-phosphate isomerase: pgi (STNY_R16410).
10. alpha-D-Glucose 6-phosphate <=> beta-D-Glucose 6-phosphate (R02739, EC 5.3.1.9). Catalysed by glucose-6-phosphate isomerase: pgi.

Reductive pentose phosphate cycle (Calvin cycle) (module M00165, partly present)
1. CO2 + D-Ribulose 1,5-bisphosphate <=> 3-Phospho-D-glycerate. Reaction R00024.
2. 3-Phospho-D-glycerate <=> 3-Phospho-D-glyceroyl phosphate. ATP + 3-Phospho-D-glycerate <=> ADP + 3-Phospho-D-glyceroyl phosphate (R01512, EC 2.7.2.3). Catalysed by phosphoglycerate kinase: STNY_R34290.
3. 3-Phospho-D-glyceroyl phosphate <=> D-Glyceraldehyde 3-phosphate. D-Glyceraldehyde 3-phosphate + Orthophosphate + NAD+ <=> 3-Phospho-D-glyceroyl phosphate + NADH + H+ (R01061, EC 1.2.1.12). Catalysed by glyceraldehyde 3-phosphate dehydrogenase (phosphorylating): gap (STNY_R34320).
4. D-Glyceraldehyde 3-phosphate <=> Glycerone phosphate (R01015, EC 5.3.1.1). Catalysed by triosephosphate isomerase (TIM): STNY_R30160.
5. D-Glyceraldehyde 3-phosphate + Glycerone phosphate <=> D-Fructose 1,6-bisphosphate. D-Fructose 1,6-bisphosphate <=> Glycerone phosphate + D-Glyceraldehyde 3-phosphate (R01068, EC 4.1.2.13). Catalysed by fructose-bisphosphate aldolase, class I: STNY_R34260.
6. D-Fructose 1,6-bisphosphate <=> D-Fructose 6-phosphate. D-Fructose 1,6-bisphosphate + H2O <=> D-Fructose 6-phosphate + Orthophosphate (R00762, EC 3.1.3.11). Catalysed by fructose-1,6-bisphosphatase I: STNY_R00210.
7. D-Fructose 6-phosphate + D-Glyceraldehyde 3-phosphate <=> D-Erythrose 4-phosphate + D-Xylulose 5-phosphate. Reaction R01067 (tkt), as in step 1 of module M00007.
8. D-Erythrose 4-phosphate + Glycerone phosphate <=> Sedoheptulose 1,7-bisphosphate. Sedoheptulose 1,7-bisphosphate <=> Glycerone phosphate + D-Erythrose 4-phosphate (R01829, EC 4.1.2.13). Catalysed by fructose-bisphosphate aldolase, class I: STNY_R34260.
9. From the product of step 7: D-Erythrose 4-phosphate + D-Fructose 6-phosphate <=> Sedoheptulose 7-phosphate + D-Glyceraldehyde 3-phosphate. Reaction R08575.
10. From the product of step 8: Sedoheptulose 1,7-bisphosphate <=> Sedoheptulose 7-phosphate. Reaction R01845.
11. Sedoheptulose 7-phosphate + D-Glyceraldehyde 3-phosphate <=> D-Ribose 5-phosphate + D-Xylulose 5-phosphate. Reaction R01641 (tkt), as in step 3 of module M00007.
12. D-Ribose 5-phosphate <=> D-Ribulose 5-phosphate. Reaction R01056 (rpiA), as in step 5 of module M00007.
13. From the product of step 11: D-Xylulose 5-phosphate <=> D-Ribulose 5-phosphate. Reaction R01529.
14. D-Ribulose 5-phosphate <=> D-Ribulose 1,5-bisphosphate. Reaction R01523.

Reductive citrate cycle (Arnon-Buchanan cycle) (module M00173, partly present)
1. Acetyl-CoA <=> Pyruvate. Reaction R01196 or R10866.
2. Pyruvate <=> Phosphoenolpyruvate. ATP + Pyruvate + H2O <=> AMP + Phosphoenolpyruvate + Orthophosphate (R00199, EC 2.7.9.2). Catalysed by pyruvate, water dikinase: ppsA (STNY_R26680).
3. Phosphoenolpyruvate <=> Oxaloacetate. Orthophosphate + Oxaloacetate <=> H2O + Phosphoenolpyruvate + CO2 (R00345, EC 4.1.1.31). Catalysed by phosphoenolpyruvate carboxylase: ppc (STNY_R06980).
4. Oxaloacetate <=> (S)-Malate. Reaction R00342 (STNY_R08540), as in step 8 of module M00982.
5. (S)-Malate <=> Fumarate. Reaction R01082 (STNY_R28440, STNY_R28130), as in step 7 of module M00982.
6. Fumarate <=> Succinate. Reaction R02164 (STNY_R16560, STNY_R16570, sdhC, sdhD), as in step 6 of module M00982.
7. Succinate <=> Succinyl-CoA. ATP + Succinate + CoA <=> ADP + Orthophosphate + Succinyl-CoA (R00405, EC 6.2.1.5). Catalysed by succinyl-CoA synthetase alpha subunit: sucD (STNY_R33820); succinyl-CoA synthetase beta subunit: sucC (STNY_R33830).
8. Succinyl-CoA <=> 2-Oxoglutarate. Reaction R01197.
9. 2-Oxoglutarate <=> Isocitrate. Reaction R00267.
10. Isocitrate <=> cis-Aconitate. Isocitrate <=> cis-Aconitate + H2O (R01900, EC 4.2.1.3). Catalysed by aconitate hydratase: acnA; aconitate hydratase 2 / 2-methylisocitrate dehydratase: acnB.
11. cis-Aconitate <=> Citrate. Citrate <=> cis-Aconitate + H2O (R01325, EC 4.2.1.3). Catalysed by aconitate hydratase: acnA; aconitate hydratase 2 / 2-methylisocitrate dehydratase: acnB.
12. Citrate <=> (3S)-Citryl-CoA. Reaction R01322.
13. (3S)-Citryl-CoA <=> Oxaloacetate + Acetyl-CoA. Reaction R00354.

Further reactions
- Acetyl-CoA <=> Malonyl-CoA. ATP + Acetyl-CoA + HCO3- <=> ADP + Orthophosphate + Malonyl-CoA (R00742, EC 6.4.1.2). Catalysed by acetyl-CoA carboxylase, biotin carboxylase subunit: accC (STNY_R38430); acetyl-CoA carboxylase carboxyl transferase subunit alpha: STNY_R13690; acetyl-CoA carboxylase carboxyl transferase subunit beta: STNY_R30220; acetyl-CoA carboxylase biotin carboxyl carrier protein: STNY_R38420.
- 3-Hydroxypropionyl-CoA <=> Propenoyl-CoA. 3-Hydroxypropionyl-CoA <=> Propenoyl-CoA + H2O (R03045, EC 4.2.1.17). Catalysed by 3-hydroxyacyl-CoA dehydrogenase / enoyl-CoA hydratase / 3-hydroxybutyryl-CoA epimerase: STNY_R31550.
- Propenoyl-CoA <=> Propanoyl-CoA. Propanoyl-CoA + NADP+ <=> Propenoyl-CoA + NADPH + H+ (R00919, EC 1.3.1.-). Catalysed by acrylyl-CoA reductase (NADPH): STNY_R27160, STNY_R31880.
- Crotonoyl-CoA <=> (S)-3-Hydroxybutanoyl-CoA. (S)-3-Hydroxybutanoyl-CoA <=> Crotonoyl-CoA + H2O (R03026, EC 4.2.1.17). Catalysed by 3-hydroxyacyl-CoA dehydrogenase / enoyl-CoA hydratase / 3-hydroxybutyryl-CoA epimerase: STNY_R31550.
- (S)-3-Hydroxybutanoyl-CoA <=> Acetoacetyl-CoA. (S)-3-Hydroxybutanoyl-CoA + NAD+ <=> Acetoacetyl-CoA + NADH + H+ (R01975, EC 1.1.1.35). Catalysed by 3-hydroxyacyl-CoA dehydrogenase / enoyl-CoA hydratase / 3-hydroxybutyryl-CoA epimerase: STNY_R31550.
- Acetoacetyl-CoA <=> Acetyl-CoA. 2 Acetyl-CoA <=> CoA + Acetoacetyl-CoA (R00238, EC 2.3.1.9). Catalysed by acetyl-CoA C-acetyltransferase: STNY_R01390, STNY_R31280.
- 2-Hydroxy-2,4-pentadienoate <=> 4-Hydroxy-2-oxopentanoate. 2-Hydroxy-2,4-pentadienoate + H2O <=> 4-Hydroxy-2-oxopentanoate (R02601, EC 4.2.1.80). Catalysed by 2-keto-4-pentenoate hydratase: STNY_R00370.
- Acetoacetyl-CoA <=> (R)-3-Hydroxybutanoyl-CoA. (R)-3-Hydroxybutanoyl-CoA + NADP+ <=> Acetoacetyl-CoA + NADPH + H+ (R01977, EC 1.1.1.36). Catalysed by acetoacetyl-CoA reductase: STNY_R29380, phbB (STNY_R35780).
- Oxaloacetate + Acetyl-CoA <=> Citrate. Citrate + CoA <=> Acetyl-CoA + H2O + Oxaloacetate (R00351, EC 2.3.3.1, 2.3.3.5). Catalysed by citrate synthase: STNY_R34660; 2-methylcitrate synthase: prpC.
- 2-Oxoglutarate <=> L-Glutamate. L-Glutamate + NADP+ + H2O <=> 2-Oxoglutarate + Ammonia + NADPH + H+ (R00248, EC 1.4.1.13). Catalysed by glutamate synthase (NADPH) large chain: gltB (STNY_R00780).
- 5-Aminopentanoate <=> 5-Oxopentanoate. 5-Aminopentanoate + 2-Oxoglutarate <=> 5-Oxopentanoate + L-Glutamate (R02274, EC 2.6.1.48). Catalysed by 4-aminobutyrate aminotransferase / (S)-3-amino-2-methylpropionate transaminase / 5-aminovalerate transaminase: STNY_R12990.
- L-2-Aminoadipate 6-semialdehyde <=> L-2-Aminoadipate (R13037). Catalysed by L-aminoadipate-semialdehyde dehydrogenase: STNY_R18390.
- Glycine <=> L-Serine. 5,10-Methylenetetrahydrofolate + Glycine + H2O <=> Tetrahydrofolate + L-Serine (R00945, EC 2.1.2.1). Catalysed by glycine hydroxymethyltransferase: STNY_R06400.
- Hydroxypyruvate <=> D-Glycerate. D-Glycerate + NAD+ <=> Hydroxypyruvate + NADH + H+ (R01388, EC 1.1.1.81). Catalysed by glyoxylate/hydroxypyruvate/2-ketogluconate reductase: STNY_R30320.
- 2-Phospho-D-glycerate <=> Phosphoenolpyruvate. 2-Phospho-D-glycerate <=> Phosphoenolpyruvate + H2O (R00658, EC 4.2.1.11). Catalysed by enolase 1/2/3: eno (STNY_R15740).
- trans-Cinnamate <=> cis-3-(3-Carboxyethenyl)-3,5-cyclohexadiene-1,2-diol. trans-Cinnamate + Oxygen + NADH + H+ <=> cis-3-(3-Carboxyethenyl)-3,5-cyclohexadiene-1,2-diol + NAD+ (R06783, EC 1.14.12.19). Catalysed by 3-phenylpropionate/trans-cinnamate dioxygenase ferredoxin component: STNY_R11120.
- 4-Methylbenzyl alcohol <=> p-Tolualdehyde. 4-Methylbenzyl alcohol + NAD+ <=> p-Tolualdehyde + NADH + H+ (R05282, EC 1.1.1.90). Catalysed by aryl-alcohol dehydrogenase: STNY_R37040.
- 2-Methylbenzyl alcohol <=> 2-Methylbenzaldehyde. 2-Methylbenzyl alcohol + NAD+ <=> 2-Methylbenzaldehyde + NADH + H+ (R05348, EC 1.1.1.90). Catalysed by aryl-alcohol dehydrogenase: STNY_R37040.
- 3-Methylbenzyl alcohol <=> 3-Methylbenzaldehyde. 3-Methylbenzyl alcohol + NAD+ <=> 3-Methylbenzaldehyde + NADH + H+ (R05347, EC 1.1.1.90). Catalysed by aryl-alcohol dehydrogenase: STNY_R37040.
- 5-Carboxy-2-pentenoyl-CoA <=> (3S)-3-Hydroxyadipyl-CoA. 5-Carboxy-2-pentenoyl-CoA + H2O <=> (3S)-3-Hydroxyadipyl-CoA (R06942, EC 4.2.1.17). Catalysed by 3-hydroxyacyl-CoA dehydrogenase / enoyl-CoA hydratase / 3-hydroxybutyryl-CoA epimerase: STNY_R31550.
- (3S)-3-Hydroxyadipyl-CoA <=> 3-Oxoadipyl-CoA. (3S)-3-Hydroxyadipyl-CoA + NAD+ <=> 3-Oxoadipyl-CoA + NADH + H+ (R06941, EC 1.1.1.35). Catalysed by 3-hydroxyacyl-CoA dehydrogenase / enoyl-CoA hydratase / 3-hydroxybutyryl-CoA epimerase: STNY_R31550.
- 3-Oxoadipyl-CoA <=> Succinyl-CoA. Succinyl-CoA + Acetyl-CoA <=> CoA + 3-Oxoadipyl-CoA (R00829, EC 2.3.1.174). Catalysed by 3-oxoadipyl-CoA thiolase: pcaF (STNY_R17460).
- Acetate <=> Acetyl-CoA. ATP + Acetate + CoA <=> AMP + Diphosphate + Acetyl-CoA (R00235, EC 6.2.1.1). Catalysed by acetyl-CoA synthetase: acs (STNY_R41600).
- 10-Formyltetrahydrofolate <=> 5,10-Methenyltetrahydrofolate. 5,10-Methenyltetrahydrofolate + H2O <=> 10-Formyltetrahydrofolate + H+ (R01655, EC 3.5.4.9). Catalysed by methylenetetrahydrofolate dehydrogenase (NADP+) / methenyltetrahydrofolate cyclohydrolase: folD (STNY_R17900).
- 5,10-Methenyltetrahydrofolate <=> 5,10-Methylenetetrahydrofolate. 5,10-Methylenetetrahydrofolate + NADP+ <=> 5,10-Methenyltetrahydrofolate + NADPH (R01220, EC 1.5.1.5). Catalysed by methylenetetrahydrofolate dehydrogenase (NADP+) / methenyltetrahydrofolate cyclohydrolase: folD.
- (2R)-3-Sulfolactate <=> 3-Sulfopyruvate. (2R)-3-Sulfolactate + NAD+ <=> 3-Sulfopyruvate + NADH + H+ (R07136, EC 1.1.1.37). Catalysed by malate dehydrogenase: STNY_R08540.
- L-Aspartate <=> 4-Phospho-L-aspartate. ATP + L-Aspartate <=> ADP + 4-Phospho-L-aspartate (R00480, EC 2.7.2.4). Catalysed by bifunctional aspartokinase / homoserine dehydrogenase 1: thrA (STNY_R18560).
- 2-Dehydro-3-deoxy-6-phospho-D-gluconate <=> Pyruvate + D-Glyceraldehyde 3-phosphate. 2-Dehydro-3-deoxy-6-phospho-D-gluconate <=> D-Glyceraldehyde 3-phosphate + Pyruvate (R05605, EC 4.1.2.14). Catalysed by 2-dehydro-3-deoxyphosphogluconate aldolase / (4S)-4-hydroxy-2-oxoglutarate aldolase: eda (STNY_R00300), eda (STNY_R16470).
- 3-Oxopropanoate <=> Acetyl-CoA. 3-Oxopropanoate + CoA + NAD+ <=> Acetyl-CoA + CO2 + NADH + H+ (R00705, EC 1.2.1.18, 1.2.1.27). Catalysed by malonate-semialdehyde dehydrogenase (acetylating) / methylmalonate-semialdehyde dehydrogenase: STNY_R02630.
- 3-Oxopropanoate <=> Acetyl-CoA. 3-Oxopropanoate + CoA + NADP+ <=> Acetyl-CoA + CO2 + NADPH + H+ (R00706, EC 1.2.1.18). Catalysed by malonate-semialdehyde dehydrogenase (acetylating) / methylmalonate-semialdehyde dehydrogenase: STNY_R02630.
- D-Fructose 6-phosphate <=> D-Fructose 1,6-bisphosphate. ATP + D-Fructose 6-phosphate <=> ADP + D-Fructose 1,6-bisphosphate (R00756, EC 2.7.1.11). Catalysed by ATP-dependent phosphofructokinase / diphosphate-dependent phosphofructokinase: STNY_R35170.
- (S)-Malate <=> Pyruvate + CO2. (S)-Malate + NADP+ <=> Pyruvate + CO2 + NADPH + H+ (R00216, EC 1.1.1.40). Catalysed by malate dehydrogenase (oxaloacetate-decarboxylating)(NADP+): STNY_R35670.
- 2-Oxo-2,3-dihydrofuran-5-acetate <=> 3-Oxoadipate. 2-Oxo-2,3-dihydrofuran-5-acetate + H2O <=> 3-Oxoadipate (R02991, EC 3.1.1.24). Catalysed by 3-oxoadipate enol-lactonase: pcaD (STNY_R17500).
- Benzyl alcohol <=> Benzaldehyde. Benzyl alcohol + NAD+ <=> Benzaldehyde + NADH + H+ (R01763, EC 1.1.1.90). Catalysed by aryl-alcohol dehydrogenase: STNY_R37040.
- Glycolate <=> Glyoxylate. Glycolate + NADP+ <=> Glyoxylate + NADPH + H+ (R00465, EC 1.1.1.79). Catalysed by glyoxylate/hydroxypyruvate/2-ketogluconate reductase: STNY_R30320.
- Succinate <=> Succinyl-CoA. Succinyl-CoA + Acetate <=> Acetyl-CoA + Succinate (R10343, EC 2.8.3.18). Catalysed by succinyl-CoA:acetate CoA-transferase: STNY_R04210.
- (S)-Malate <=> Glyoxylate. (S)-Malate + CoA <=> Acetyl-CoA + H2O + Glyoxylate (R00472, EC 2.3.3.9). Catalysed by malate synthase: STNY_R02320.
- Pyruvate <=> Phosphoenolpyruvate. ATP + Pyruvate <=> ADP + Phosphoenolpyruvate (R00200, EC 2.7.1.40). Catalysed by pyruvate kinase: pyk (STNY_R34270).
- Pyruvate <=> Acetyl-CoA. Pyruvate + CoA + NAD+ <=> Acetyl-CoA + CO2 + NADH + H+ (R00209, EC 1.2.1.104). Catalysed by pyruvate dehydrogenase E1 component: aceE (STNY_R04340), aceE (STNY_R16050); dihydrolipoyl dehydrogenase: lpdA (STNY_R28210), lpdA (STNY_R37350); pyruvate dehydrogenase E2 component (dihydrolipoyllysine-residue acetyltransferase): aceF (STNY_R37360).
- Succinate semialdehyde <=> Succinate. Succinate semialdehyde + NAD+ + H2O <=> Succinate + NADH + H+ (R00713, EC 1.2.1.16, 1.2.1.24). Catalysed by succinate-semialdehyde dehydrogenase: STNY_R19240.
- Succinate semialdehyde <=> Succinate. Succinate semialdehyde + NADP+ + H2O <=> Succinate + NADPH + H+ (R00714, EC 1.2.1.16). Catalysed by succinate-semialdehyde dehydrogenase: STNY_R19240.
- L-Glutamate <=> L-Glutamine. 2 L-Glutamate + NADP+ <=> L-Glutamine + 2-Oxoglutarate + NADPH + H+ (R00114, EC 1.4.1.13). Catalysed by glutamate synthase (NADPH) large chain: gltB.
- 2-Oxoglutarate <=> Succinyl-CoA. 2-Oxoglutarate + CoA + NAD+ <=> Succinyl-CoA + CO2 + NADH + H+ (R08549, EC 1.2.1.105). Catalysed by 2-oxoglutarate dehydrogenase E1 component: STNY_R28190; dihydrolipoyl dehydrogenase: lpdA; 2-oxoglutarate dehydrogenase E2 component (dihydrolipoamide succinyltransferase): sucB (STNY_R28200).
- 4-Aminobutanoate <=> Succinate semialdehyde. 4-Aminobutanoate + 2-Oxoglutarate <=> Succinate semialdehyde + L-Glutamate (R01648, EC 2.6.1.19). Catalysed by 4-aminobutyrate aminotransferase / (S)-3-amino-2-methylpropionate transaminase / 5-aminovalerate transaminase: STNY_R12990.
- L-Glutamate <=> L-Glutamyl-tRNA(Glu). tRNA(Glu) + L-Glutamate + ATP <=> L-Glutamyl-tRNA(Glu) + Diphosphate + AMP (R05578, EC 6.1.1.17). Catalysed by glutamyl-tRNA synthetase: gltX (STNY_R13260).
- (S)-4-Amino-5-oxopentanoate <=> 5-Aminolevulinate. 5-Aminolevulinate <=> (S)-4-Amino-5-oxopentanoate (R02272, EC 5.4.3.8). Catalysed by glutamate-1-semialdehyde 2,1-aminomutase: hemL (STNY_R35020).
- 5-Aminolevulinate <=> Porphobilinogen. 2 5-Aminolevulinate <=> Porphobilinogen + 2 H2O (R00036, EC 4.2.1.24). Catalysed by porphobilinogen synthase: hemB (STNY_R40420).
- Porphobilinogen <=> Hydroxymethylbilane. 4 Porphobilinogen + H2O <=> Hydroxymethylbilane + 4 Ammonia (R00084, EC 2.5.1.61). Catalysed by hydroxymethylbilane synthase: hemC (STNY_R37450).
- Hydroxymethylbilane <=> Uroporphyrinogen III. Hydroxymethylbilane <=> Uroporphyrinogen III + H2O (R03165, EC 4.2.1.75). Catalysed by uroporphyrinogen-III synthase: STNY_R01420.
- Isocitrate <=> Glyoxylate. Isocitrate <=> Succinate + Glyoxylate (R00479, EC 4.1.3.1). Catalysed by isocitrate/methylisocitrate lyase: aceA.
- 3-Phospho-D-glycerate <=> 3-Phosphonooxypyruvate. 3-Phospho-D-glycerate + NAD+ <=> 3-Phosphonooxypyruvate + NADH + H+ (R01513, EC 1.1.1.95). Catalysed by D-3-phosphoglycerate dehydrogenase / 2-oxoglutarate reductase: serA (STNY_R18940).
- D-Fructose 6-phosphate <=> D-Fructose 1,6-bisphosphate. Diphosphate + D-Fructose 6-phosphate <=> Orthophosphate + D-Fructose 1,6-bisphosphate (R00764, EC 2.7.1.90). Catalysed by ATP-dependent phosphofructokinase / diphosphate-dependent phosphofructokinase: STNY_R35170.
- Hydrogen sulfide + O-Acetyl-L-serine <=> Acetate + L-Cysteine. O-Acetyl-L-serine + Hydrogen sulfide <=> L-Cysteine + Acetate (R00897, EC 2.5.1.47). Catalysed by cysteine synthase: STNY_R37100.
- L-Serine <=> 5,10-Methylenetetrahydromethanopterin. L-Serine + 5,6,7,8-Tetrahydromethanopterin <=> 5,10-Methylenetetrahydromethanopterin + Glycine + H2O (R09099, EC 2.1.2.1). Catalysed by glycine hydroxymethyltransferase: STNY_R06400.
- 2-Phospho-D-glycerate <=> 3-Phospho-D-glycerate (R01518, EC 5.4.2.11). Catalysed by 2,3-bisphosphoglycerate-dependent phosphoglycerate mutase: gpmA (STNY_R13150).
- alpha-D-Glucose 6-phosphate <=> beta-D-Fructose 6-phosphate (R02740, EC 5.3.1.9). Catalysed by glucose-6-phosphate isomerase: pgi.
- 4-Maleylacetoacetate <=> 4-Fumarylacetoacetate (R03181, EC 5.2.1.2). Catalysed by maleylacetoacetate isomerase: maiA (STNY_R05480).
- 3,4-Dihydroxybenzoate <=> 3-Carboxy-cis,cis-muconate. 3,4-Dihydroxybenzoate + Oxygen <=> 3-Carboxy-cis,cis-muconate (R01631, EC 1.13.11.3). Catalysed by protocatechuate 3,4-dioxygenase, alpha subunit: pcaG (STNY_R17480); protocatechuate 3,4-dioxygenase, beta subunit: pcaH (STNY_R17470).
- Formate <=> CO2. Formate + NAD+ <=> H+ + CO2 + NADH (R00519, EC 1.17.1.9). Catalysed by formate dehydrogenase major subunit: fdnG (STNY_R34740); formate dehydrogenase iron-sulfur subunit: fdxH (STNY_R34750); formate dehydrogenase subunit gamma: STNY_R34760.
- S-(Hydroxymethyl)glutathione <=> S-Formylglutathione. S-(Hydroxymethyl)glutathione + NAD+ <=> S-Formylglutathione + NADH + H+ (R06983, EC 1.1.1.284). Catalysed by S-(hydroxymethyl)glutathione dehydrogenase / alcohol dehydrogenase: STNY_R35980.
- S-Formylglutathione <=> Formate. S-Formylglutathione + H2O <=> Formate + Glutathione (R00527, EC 3.1.2.12). Catalysed by S-formylglutathione hydrolase: fghA (STNY_R35960).
- D-Gluconic acid <=> 2-Keto-D-gluconic acid. D-Gluconic acid + NADP+ <=> 2-Keto-D-gluconic acid + NADPH + H+ (R01739, EC 1.1.1.215). Catalysed by glyoxylate/hydroxypyruvate/2-ketogluconate reductase: STNY_R30320.
- 2-Dehydro-3-deoxy-D-gluconate <=> (4S)-4,6-Dihydroxy-2,5-dioxohexanoate. 2-Dehydro-3-deoxy-D-gluconate + NAD+ <=> (4S)-4,6-Dihydroxy-2,5-dioxohexanoate + NADH + H+ (R01542, EC 1.1.1.127). Catalysed by 2-dehydro-3-deoxy-D-gluconate 5-dehydrogenase: kduD (STNY_R00440).
- 3-Hydroxypimeloyl-CoA <=> 3-Oxopimeloyl-CoA. 3-Hydroxypimeloyl-CoA + NAD+ <=> 3-Oxopimeloyl-CoA + NADH + H+ (R05305, EC 1.1.1.35). Catalysed by 3-hydroxyacyl-CoA dehydrogenase / enoyl-CoA hydratase / 3-hydroxybutyryl-CoA epimerase: STNY_R31550.
- Xanthine <=> Urate. Xanthine + NAD+ + H2O <=> Urate + NADH + H+ (R02103, EC 1.17.1.4). Catalysed by xanthine dehydrogenase YagS FAD-binding subunit: STNY_R21820; xanthine dehydrogenase YagT iron-sulfur-binding subunit: paoA (STNY_R21830).
- Ammonia <=> L-Glutamine. ATP + L-Glutamate + Ammonia <=> ADP + Orthophosphate + L-Glutamine (R00253, EC 6.3.1.2). Catalysed by glutamine synthetase: glnA (STNY_R01160), STNY_R14590.
- Acrylic acid <=> Acrylamide. Acrylic acid + Ammonia <=> Acrylamide + H2O (R05551, EC 3.5.1.4). Catalysed by amidase: STNY_R08500.
- 3'-Phosphoadenylyl sulfate <=> Adenylyl sulfate. 3'-Phosphoadenylyl sulfate + H2O <=> Adenylyl sulfate + Orthophosphate (R00508, EC 3.1.3.7). Catalysed by 3'(2'), 5'-bisphosphate nucleotidase: cysQ (STNY_R32500).
- D-Glucose 1-phosphate <=> UDP-glucose. UTP + D-Glucose 1-phosphate <=> Diphosphate + UDP-glucose (R00289, EC 2.7.7.9). Catalysed by UTP--glucose-1-phosphate uridylyltransferase: galU (STNY_R17770).
- (R)-Lactate <=> Pyruvate. (R)-Lactate + NAD+ <=> Pyruvate + NADH + H+ (R00704, EC 1.1.1.28). Catalysed by D-lactate dehydrogenase (quinone): STNY_R25500; D-lactate dehydrogenase: STNY_R12530.
- Ethanol <=> Acetaldehyde. Ethanol + NADP+ <=> Acetaldehyde + NADPH + H+ (R00746, EC 1.1.1.2). Catalysed by alcohol dehydrogenase (NADP+): STNY_R36060.
- Ethanol <=> Acetaldehyde. Ethanol + NAD+ <=> Acetaldehyde + NADH + H+ (R00754, EC 1.1.1.1). Catalysed by S-(hydroxymethyl)glutathione dehydrogenase / alcohol dehydrogenase: STNY_R35980; alcohol dehydrogenase, propanol-preferring: adhP (STNY_R00290).
- D-Fructose 1-phosphate <=> Glycerone phosphate. D-Fructose 1-phosphate <=> Glycerone phosphate + D-Glyceraldehyde (R02568, EC 4.1.2.13). Catalysed by fructose-bisphosphate aldolase, class I: STNY_R34260.
- D-Glucose 1-phosphate <=> alpha-D-Glucose. D-Glucose 1-phosphate + H2O <=> alpha-D-Glucose + Orthophosphate (R00947, EC 3.1.3.10). Catalysed by glucose-1-phosphatase: STNY_R35040.
- beta-D-Glucose <=> beta-D-Glucose 6-phosphate. ATP + beta-D-Glucose <=> ADP + beta-D-Glucose 6-phosphate (R01600, EC 2.7.1.2). Catalysed by glucokinase: STNY_R16500.
- alpha-D-Glucose <=> alpha-D-Glucose 6-phosphate. ATP + alpha-D-Glucose <=> ADP + alpha-D-Glucose 6-phosphate (R01786, EC 2.7.1.2). Catalysed by glucokinase: STNY_R16500.
- Butanoyl-CoA <=> Crotonoyl-CoA. Butanoyl-CoA + NAD+ <=> Crotonoyl-CoA + NADH + H+ (R01171, EC 1.3.1.44). Catalysed by enoyl-[acyl-carrier protein] reductase / trans-2-enoyl-CoA reductase (NAD+): STNY_R17310.
- Pyridoxamine <=> Pyridoxal. Pyridoxamine + H2O + Oxygen <=> Pyridoxal + Ammonia + Hydrogen peroxide (R01710, EC 1.4.3.5). Catalysed by pyridoxamine 5'-phosphate oxidase: pdxH (STNY_R32050).
- Pyridoxine <=> Pyridoxal. Pyridoxine + Oxygen <=> Pyridoxal + Hydrogen peroxide (R01711, EC 1.4.3.5). Catalysed by pyridoxamine 5'-phosphate oxidase: pdxH.
- O-Phospho-L-homoserine <=> L-Threonine. O-Phospho-L-homoserine + H2O <=> L-Threonine + Orthophosphate (R01466, EC 4.2.3.1). Catalysed by threonine synthase: thrC (STNY_R18580).
- L-Homoserine <=> L-Aspartate 4-semialdehyde. L-Homoserine + NAD+ <=> L-Aspartate 4-semialdehyde + NADH + H+ (R01773, EC 1.1.1.3). Catalysed by homoserine dehydrogenase: STNY_R32210; bifunctional aspartokinase / homoserine dehydrogenase 1: thrA.
- L-Homoserine <=> L-Aspartate 4-semialdehyde. L-Homoserine + NADP+ <=> L-Aspartate 4-semialdehyde + NADPH + H+ (R01775, EC 1.1.1.3). Catalysed by homoserine dehydrogenase: STNY_R32210; bifunctional aspartokinase / homoserine dehydrogenase 1: thrA.
- L-Homoserine <=> O-Succinyl-L-homoserine. Succinyl-CoA + L-Homoserine <=> CoA + O-Succinyl-L-homoserine (R01777, EC 2.3.1.46). Catalysed by homoserine O-acetyltransferase/O-succinyltransferase: STNY_R28940.
- N-Succinyl-LL-2,6-diaminoheptanedioate <=> LL-2,6-Diaminoheptanedioate. N-Succinyl-LL-2,6-diaminoheptanedioate + H2O <=> Succinate + LL-2,6-Diaminoheptanedioate (R02734, EC 3.5.1.18). Catalysed by succinyl-diaminopimelate desuccinylase: dapE (STNY_R13980).
- 2-Carboxy-2,5-dihydro-5-oxofuran-2-acetate <=> 3-Carboxy-cis,cis-muconate (R03307, EC 5.5.1.2). Catalysed by 3-carboxy-cis,cis-muconate cycloisomerase: STNY_R17490.
- 2-Carboxy-2,5-dihydro-5-oxofuran-2-acetate <=> 2-Oxo-2,3-dihydrofuran-5-acetate. 2-Carboxy-2,5-dihydro-5-oxofuran-2-acetate <=> 2-Oxo-2,3-dihydrofuran-5-acetate + CO2 (R03470, EC 4.1.1.44). Catalysed by 4-carboxymuconolactone decarboxylase: pcaC (STNY_R17510).
- (2E)-5-Methylhexa-2,4-dienoyl-CoA <=> 3-Hydroxy-5-methylhex-4-enoyl-CoA. (2E)-5-Methylhexa-2,4-dienoyl-CoA + H2O <=> 3-Hydroxy-5-methylhex-4-enoyl-CoA (R08093, EC 4.2.1.17). Catalysed by 3-hydroxyacyl-CoA dehydrogenase / enoyl-CoA hydratase / 3-hydroxybutyryl-CoA epimerase: STNY_R31550.
- 3-Hydroxy-5-methylhex-4-enoyl-CoA <=> 5-Methyl-3-oxo-4-hexenoyl-CoA. 3-Hydroxy-5-methylhex-4-enoyl-CoA + NAD+ <=> 5-Methyl-3-oxo-4-hexenoyl-CoA + NADH + H+ (R08094, EC 1.1.1.35). Catalysed by 3-hydroxyacyl-CoA dehydrogenase / enoyl-CoA hydratase / 3-hydroxybutyryl-CoA epimerase: STNY_R31550.
- O-Phospho-L-serine <=> 3-Phosphonooxypyruvate. O-Phospho-L-serine + 2-Oxoglutarate <=> 3-Phosphonooxypyruvate + L-Glutamate (R04173, EC 2.6.1.52). Catalysed by phosphoserine aminotransferase: serC (STNY_R27290).
- 2,3,4,5-Tetrahydrodipicolinate <=> N-Succinyl-2-L-amino-6-oxoheptanedioate. Succinyl-CoA + 2,3,4,5-Tetrahydrodipicolinate + H2O <=> CoA + N-Succinyl-2-L-amino-6-oxoheptanedioate (R04365, EC 2.3.1.117). Catalysed by 2,3,4,5-tetrahydropyridine-2,6-dicarboxylate N-succinyltransferase: dapD (STNY_R13950).
- N-Succinyl-LL-2,6-diaminoheptanedioate <=> N-Succinyl-2-L-amino-6-oxoheptanedioate. N-Succinyl-LL-2,6-diaminoheptanedioate + 2-Oxoglutarate <=> N-Succinyl-2-L-amino-6-oxoheptanedioate + L-Glutamate (R04475, EC 2.6.1.17). Catalysed by acetylornithine/N-succinyldiaminopimelate aminotransferase: STNY_R35050.
- trans-3-Chloro-2-propene-1-ol <=> trans-3-Chloroallyl aldehyde. trans-3-Chloro-2-propene-1-ol + NAD+ <=> trans-3-Chloroallyl aldehyde + NADH + H+ (R05233, EC 1.1.1.1). Catalysed by S-(hydroxymethyl)glutathione dehydrogenase / alcohol dehydrogenase: STNY_R35980; alcohol dehydrogenase, propanol-preferring: adhP.
- cis-3-Chloro-2-propene-1-ol <=> cis-3-Chloroallyl aldehyde. cis-3-Chloro-2-propene-1-ol + NAD+ <=> cis-3-Chloroallyl aldehyde + NADH + H+ (R05234, EC 1.1.1.1). Catalysed by S-(hydroxymethyl)glutathione dehydrogenase / alcohol dehydrogenase: STNY_R35980; alcohol dehydrogenase, propanol-preferring: adhP.
- Phenylpropanoate <=> cis-3-(Carboxy-ethyl)-3,5-cyclo-hexadiene-1,2-diol. Phenylpropanoate + Oxygen + NADH + H+ <=> cis-3-(Carboxy-ethyl)-3,5-cyclo-hexadiene-1,2-diol + NAD+ (R06782, EC 1.14.12.19). Catalysed by 3-phenylpropionate/trans-cinnamate dioxygenase ferredoxin component: STNY_R11120.
- 1-Hydroxymethylnaphthalene <=> 1-Naphthaldehyde. 1-Hydroxymethylnaphthalene + NAD+ <=> 1-Naphthaldehyde + NADH + H+ (R06917, EC 1.1.1.1). Catalysed by S-(hydroxymethyl)glutathione dehydrogenase / alcohol dehydrogenase: STNY_R35980; alcohol dehydrogenase, propanol-preferring: adhP.
- (2-Naphthyl)methanol <=> 2-Naphthaldehyde. (2-Naphthyl)methanol + NAD+ <=> 2-Naphthaldehyde + NADH + H+ (R06927, EC 1.1.1.1). Catalysed by S-(hydroxymethyl)glutathione dehydrogenase / alcohol dehydrogenase: STNY_R35980; alcohol dehydrogenase, propanol-preferring: adhP.
- 2-Phenylacetamide <=> Phenylacetic acid. 2-Phenylacetamide + H2O <=> Phenylacetic acid + Ammonia (R02540, EC 3.5.1.4). Catalysed by amidase: STNY_R08500.
- Benzamide <=> Benzoate. Benzamide + H2O <=> Benzoate + Ammonia (R05590, EC 3.5.1.4). Catalysed by amidase: STNY_R08500.
- Links (R)-(+)-Citronellal and Citronellate. (R)-(+)-Citronellal + NAD+ + H2O <=> Citronellate + NADH + H+ (R08087, EC 1.2.1.-). Catalysed by citronellol/citronellal dehydrogenase: STNY_R35090.
- Links (S)-(-)-Citronellal and Citronellate. (S)-(-)-Citronellal + NAD+ + H2O <=> Citronellate + NADH + H+ (R08096, EC 1.2.1.-). Catalysed by citronellol/citronellal dehydrogenase: STNY_R35090.
- (R)-Lactate <=> Methylglyoxal. (R)-Lactate <=> Methylglyoxal + H2O (R09796, EC 4.2.1.130). Catalysed by D-lactate dehydratase / protein deglycase: hchA (STNY_R16960).
- Links beta-Citronellol and (R)-(+)-Citronellal. beta-Citronellol + NAD+ <=> (R)-(+)-Citronellal + NADH + H+ (R10125, EC 1.1.1.-). Catalysed by citronellol/citronellal dehydrogenase: STNY_R35090.
- Links (-)-Citronellol and (S)-(-)-Citronellal. (-)-Citronellol + NAD+ <=> (S)-(-)-Citronellal + NADH + H+ (R10126, EC 1.1.1.-). Catalysed by citronellol/citronellal dehydrogenase: STNY_R35090.
- Methanesulfonic acid <=> Sulfite. Methanesulfonic acid + Reduced FMN + Oxygen <=> FMN + Sulfite + H2O + Formaldehyde (R10206, EC 1.14.14.34, 1.14.14.5). Catalysed by FMN reductase: msuE (STNY_R18160), msuE (STNY_R22760).

Other genes on the map
- kduI (STNY_R00430): 4-deoxy-L-threo-5-hexosulose-uronate ketol-isomerase [K01815; EC 5.3.1.17]

Modules complete in this genome
- Pentose phosphate pathway, oxidative phase, glucose-6P => ribulose-5P (M00006)
- Pentose phosphate pathway, non-oxidative phase, fructose-6P => ribose-5P (M00007)
- Entner-Doudoroff pathway, glucose-6P => glyceraldehyde-3P + pyruvate (M00008)
- CAM (Crassulacean acid metabolism), dark (M00168)
- Methylcitrate cycle (M00982)

Related pathways
- Glycolysis / Gluconeogenesis; Citrate cycle (TCA cycle); Pentose phosphate pathway; Pentose and glucuronate interconversions; Fructose and mannose metabolism; Ascorbate and aldarate metabolism; Purine metabolism; Glycine, serine and threonine metabolism; Lysine biosynthesis; Lysine degradation; Tyrosine metabolism; Phenylalanine metabolism; Chlorocyclohexane and chlorobenzene degradation; Benzoate degradation; Fluorobenzoate degradation; Inositol phosphate metabolism; Pyruvate metabolism; Xylene degradation; Toluene degradation; Chloroalkane and chloroalkene degradation; Naphthalene degradation; Aminobenzoate degradation; Glyoxylate and dicarboxylate metabolism; Nitrotoluene degradation; Styrene degradation; Methane metabolism; Carbon fixation by Calvin cycle; Other carbon fixation pathways; Vitamin B6 metabolism; Nicotinate and nicotinamide metabolism; Pinene, camphor and geraniol degradation; Nitrogen metabolism; Sulfur metabolism; Caprolactam degradation; Steroid degradation
